AGORA2 Escherichia coli DEC2C: Glycerophospholipid metabolism (part 1 of 2)
Organism: Escherichia coli DEC2C
203 reactions and 72 genes.

- 2-Acyl-1-(1-Alkenyl)-Sn-Glycero-3-Phosphate + H2O <-> 1-Alkenyl-2-acylglycerol + 2 H+ + phosphate in the cytosol. 2-Acyl-1-(1-alkenyl)-sn-glycero-3-phosphate hydrolase, encoded by WP_001298457.1.
- 1-Alkenyl-2-acylglycerol + CDPcholine <-> Choline plasmalogen + CMP + H+ in the cytosol. CDPcholine:1-alkenyl-2-acylglycerol cholinephosphotransferase, encoded by WP_001339741.1.
- 1-alkyl-sn-glycerol 3-phosphate(1-) + Acetyl-CoA + H+ <-> 2-Acetyl-1-alkyl-sn-glycero-3-phosphate + CoA in the cytosol. Acetyl-CoA:1-alkyl-sn-glycero-3-phosphate 2-O-acetyltransferase, encoded by BF07_RS15015 or WP_000989436.1.
- 14-methyl-hexa-decanoyl-ACP + CoA <-> acyl carrier protein + fa12coa,Anteiso-C17:0 CoA Anteisoheptadecanoyl-CoA in the cytosol. 14-methyl-hexa-decanoyl-ACP[acyl-carrier-protein] transferase (EC 2.3.1.180), encoded by BF07_RS18855. MetaNetX MNXR53361.
- 2-methylbutanoyl-CoA(4-) + acyl carrier protein <-> 2-methylbutanoyl-ACP,2-methylbutyryl-ACP + CoA in the cytosol. 2-methylbutanoyl-CoA[acyl-carrier-protein] transferase (EC 2.3.1.180), encoded by BF07_RS18855. MetaNetX MNXR53357.
- 12-methyl-tetra-decanoyl-ACP + CoA <-> acyl carrier protein + fa4coa,Anteiso-C15:0 CoA Anteisopentadecanoyl-CoA in the cytosol. 12-methyl-tetra-decanoyl-ACP[acyl-carrier-protein] transferase (EC 2.3.1.180), encoded by BF07_RS18855. MetaNetX MNXR53360.
- acyl carrier protein + isobutyryl-CoA(4-) <-> 2-methylpropionyl-ACP,isobutyryl-ACP + CoA in the cytosol. 2-methylpropionyl-CoA[acyl-carrier-protein] transferase (EC 2.3.1.180), encoded by BF07_RS18855. MetaNetX MNXR53359.
- 14-methyl-pentadecanoyl-ACP + CoA <-> acyl carrier protein + fa6coa,Iso-C16:0 CoA Isohexadecanoyl-CoA in the cytosol. 14-methyl-pentadecanoyl-ACP[acyl-carrier-protein] transferase (EC 2.3.1.180), encoded by BF07_RS18855. MetaNetX MNXR53365.
- 15-methyl-hexa-decanoyl-ACP + CoA <-> acyl carrier protein + fa11coa, Iso-C17:0 CoA Isoheptadecanoyl-CoA in the cytosol. 15-methyl-hexa-decanoyl-ACP[acyl-carrier-protein] transferase (EC 2.3.1.180), encoded by BF07_RS18855. MetaNetX MNXR53363.
- 13-methyl-tetra-decanoyl-ACP + CoA <-> acyl carrier protein + fa3coa,Iso-C15:0 CoA Isopentadecanoyl-CoA in the cytosol. 13-methyl-tetra-decanoyl-ACP[acyl-carrier-protein] transferase (EC 2.3.1.180), encoded by BF07_RS18855. MetaNetX MNXR53362.
- 12-methyl-tridecanoyl-ACP + CoA <-> acyl carrier protein + fa1coa,Iso-C14:0 CoA Isotetradecanoyl-CoA in the cytosol. 12-methyl-tridecanoyl-ACP[acyl-carrier-protein] transferase (EC 2.3.1.180), encoded by BF07_RS18855. MetaNetX MNXR53364.
- acyl carrier protein + Isovaleryl-CoA <-> 3-methylbutanoyl-ACP,isovaleryl-ACP + CoA in the cytosol. 3-methylbutanoyl-CoA[acyl-carrier-protein] transferase (EC 2.3.1.180), encoded by BF07_RS18855. MetaNetX MNXR53358.
- CoA + Palmitoyl-ACP (n-C16:0ACP) <-> acyl carrier protein + Palmitoyl-CoA (n-C16:0CoA) in the cytosol. hexadecanoyl-ACP[acyl-carrier-protein] transferase (EC 2.3.1.180), encoded by BF07_RS18855. MetaNetX MNXR78083.
- CoA + Octadecanoyl-ACP (n-C18:0ACP) <-> acyl carrier protein + Stearoyl-CoA (n-C18:0CoA) in the cytosol. stearyl-ACP[acyl-carrier-protein] transferase (EC 2.3.1.180), encoded by BF07_RS18855. MetaNetX MNXR53368.
- CoA + Myristoyl-ACP (n-C14:0ACP) <-> acyl carrier protein + Tetradecanoyl-CoA (n-C14:0CoA) in the cytosol. tetradecanoyl-ACP[acyl-carrier-protein] transferase (EC 2.3.1.180), encoded by BF07_RS18855. MetaNetX MNXR53366.
- 1-tetradecanoyl-sn-glycerol 3-phosphate + Tetradecanoyl-CoA (n-C14:0CoA) -> CoA + 1,2-ditetradecanoyl-sn-glycerol 3-phosphate in the cytosol. myristoyl-1-acylglycerol-3-phosphate O-acyltransferase (EC 2.3.1.51), encoded by BF07_RS08235 or WP_000965712.1. MetaNetX MNXR94333.
- CTP + H+ + 1,2-ditetradecanoyl-sn-glycerol 3-phosphate -> CDP-1,2-ditetradecanoylglycerol + Diphosphate in the cytosol. CDP-diacylglycerol synthetase (n-C14:0) (EC 2.7.7.41), encoded by WP_000922439.1 or BF07_RS23470. MetaNetX MNXR82152.
- CDP-1,2-ditetradecanoylglycerol + H2O -> CMP + 2 H+ + 1,2-ditetradecanoyl-sn-glycerol 3-phosphate in the cytosol. CDP-Diacylglycerol pyrophostatase (n-C14:0) (EC 3.6.1.26), encoded by BF07_RS03620. MetaNetX MNXR81884.
- CDP-1,2-ditetradecanoylglycerol + Glycerol 3-phosphate -> CMP + H+ + Phosphatidylglycerophosphate (ditetradecanoyl, n-C14:0) in the cytosol. Phosphatidylglycerol synthase (n-C14:0) (EC 2.7.8.5), encoded by BF07_RS14215 or WP_001160187.1. MetaNetX MNXR69693.
- H2O + Phosphatidylglycerophosphate (ditetradecanoyl, n-C14:0) -> Phosphatidylglycerol (ditetradecanoyl, n-C14:0) + phosphate in the cytosol. phosphatidylglycerol phosphate phosphatase (n-C14:0) (EC 3.1.3.27), encoded by (WP_000154049.1 or BF07_RS22415) or (WP_001256548.1 or BF07_RS17640). MetaNetX MNXR94243.
- 2 Phosphatidylglycerol (ditetradecanoyl, n-C14:0) <-> cardiolipin (tetratetradecanoyl, n-C14:0) + Glycerol in the cytosol. myristoyl-cardiolipin synthase (EC 2.7.8.-), encoded by BF07_RS18150 or BF07_RS20515. MetaNetX MNXR94338.
- 2 Phosphatidylglycerol (dihexadecanoyl, n-C16:0) <-> cardiolipin (tetrahexadecanoyl, n-C16:0) + Glycerol in the cytosol. palmitoyl-cardiolipin synthase (EC 2.7.8.-), encoded by BF07_RS20515 or BF07_RS18150. MetaNetX MNXR80553.
- 2 Phosphatidylglycerol (dioctadecanoyl, n-C18:0) <-> cardiolipin (tetraoctadecanoyl, n-C18:0) + Glycerol in the cytosol. stearoyl-cardiolipin synthase (EC 2.7.8.-), encoded by BF07_RS18150 or BF07_RS20515. MetaNetX MNXR80555.
- 2 Phosphatidylglycerol (12-methyl-tetradecanoyl, anteiso-C15) <-> cardiolipin (12-methyl-tetradecanoyl, anteiso-C15) + Glycerol in the cytosol. anteisopentadecanoyl-cardiolipin synthase (EC 2.7.8.-), encoded by BF07_RS20515 or BF07_RS18150. MetaNetX MNXR80560.
- 2 Phosphatidylglycerol (14-methyl-hexadecanoyl, anteiso-C17) <-> cardiolipin (14-methyl-hexadecanoyl, anteiso-C17) + Glycerol in the cytosol. anteisoheptadecanoyl-cardiolipin synthase (EC 2.7.8.-), encoded by BF07_RS18150 or BF07_RS20515. MetaNetX MNXR80557.
- 2 Phosphatidylglycerol (12-methyltridecanoyl, iso-C14) <-> cardiolipin (12-methyl-tridecanoyl, iso-C14) + Glycerol in the cytosol. isotetradecanoyl-cardiolipin synthase (EC 2.7.8.-), encoded by BF07_RS18150 or BF07_RS20515. MetaNetX MNXR80558.
- 2 Phosphatidylglycerol (13-methyltetradecanoyl, iso-C15) <-> cardiolipin (13-methyl-tetradecanoyl, iso-C15) + Glycerol in the cytosol. isopentadecanoyl-cardiolipin synthase (EC 2.7.8.-), encoded by BF07_RS18150 or BF07_RS20515. MetaNetX MNXR80559.
- 2 Phosphatidylglycerol (14-methylpentadecanoyl, iso-C16) <-> cardiolipin (14-methyl-pentadecanoyl, iso-C16) + Glycerol in the cytosol. isohexadecanoyl-cardiolipin synthase (EC 2.7.8.-), encoded by BF07_RS20515 or BF07_RS18150. MetaNetX MNXR80561.
- 2 Phosphatidylglycerol (15-methyl-hexadecanoyl, iso-C17) <-> cardiolipin (15-methyl-hexadecanoyl, iso-C17) + Glycerol in the cytosol. isoheptadecanoyl-cardiolipin synthase (EC 2.7.8.-), encoded by BF07_RS20515 or BF07_RS18150. MetaNetX MNXR80556.
- Glycerol + NAD+ -> glycerone + H+ + NADH in the cytosol. Glycerol dehydrogenase (EC 1.1.1.6), encoded by (BF07_RS03405 or WP_000373989.1 or BF07_RS21675) or (WP_000373989.1 or BF07_RS21675 or BF07_RS03405). MetaNetX MNXR69172.
- CDP-1,2-ditetradecanoylglycerol + L-serine -> CMP + H+ + phosphatidylserine (ditetradecanoyl, n-C14:0) in the cytosol. Phosphatidylserine syntase (n-C14:0) (EC 2.7.8.8), encoded by BF07_RS10740. MetaNetX MNXR69813.
- H+ + phosphatidylserine (ditetradecanoyl, n-C14:0) -> CO2 + phosphatidylethanolamine (ditetradecanoyl, n-C14:0) in the cytosol. Phosphatidylserine decarboxylase (n-C14:0) (EC 4.1.1.65), encoded by BF07_RS01835. MetaNetX MNXR69802.
- 1-octadecanoyl-sn-glycerol 3-phosphate + Stearoyl-CoA (n-C18:0CoA) -> CoA + 1,2-dioctadecanoyl-sn-glycerol 3-phosphate in the cytosol. stearoyl-1-acylglycerol-3-phosphate O-acyltransferase (EC 2.3.1.51), encoded by BF07_RS08235 or WP_000965712.1. MetaNetX MNXR94334.
- CTP + H+ + 1,2-dioctadecanoyl-sn-glycerol 3-phosphate -> CDP-1,2-dioctadecanoylglycerol + Diphosphate in the cytosol. CDP-diacylglycerol synthetase (n-C18:0) (EC 2.7.7.41), encoded by WP_000922439.1 or BF07_RS23470. MetaNetX MNXR82154.
- CDP-1,2-dioctadecanoylglycerol + H2O -> CMP + 2 H+ + 1,2-dioctadecanoyl-sn-glycerol 3-phosphate in the cytosol. CDP-Diacylglycerol pyrophostatase (n-C18:0) (EC 3.6.1.26), encoded by BF07_RS03620. MetaNetX MNXR81886.
- CDP-1,2-dioctadecanoylglycerol + Glycerol 3-phosphate -> CMP + H+ + Phosphatidylglycerophosphate (dioctadecanoyl, n-C18:0) in the cytosol. Phosphatidylglycerol synthase (n-C18:0) (EC 2.7.8.5), encoded by BF07_RS14215 or WP_001160187.1. MetaNetX MNXR69698.
- H2O + Phosphatidylglycerophosphate (dioctadecanoyl, n-C18:0) -> Phosphatidylglycerol (dioctadecanoyl, n-C18:0) + phosphate in the cytosol. phosphatidylglycerol phosphate phosphatase (n-C18:0) (EC 3.1.3.27), encoded by (BF07_RS22415 or WP_000154049.1) or (BF07_RS17640 or WP_001256548.1). MetaNetX MNXR69686.
- CDP-1,2-dioctadecanoylglycerol + L-serine -> CMP + H+ + phosphatidylserine (dioctadecanoyl, n-C18:0) in the cytosol. Phosphatidylserine syntase (n-C18:0) (EC 2.7.8.8), encoded by BF07_RS10740. MetaNetX MNXR69817.
- H+ + phosphatidylserine (dioctadecanoyl, n-C18:0) -> CO2 + phosphatidylethanolamine (dioctadecanoyl, n-C18:0) in the cytosol. Phosphatidylserine decarboxylase (n-C18:0) (EC 4.1.1.65), encoded by BF07_RS01835. MetaNetX MNXR69806.
- 1-hexadecanoyl-sn-glycerol 3-phosphate + Palmitoyl-CoA (n-C16:0CoA) -> CoA + 1,2-dihexadecanoyl-sn-glycerol 3-phosphate in the cytosol. palmitoyl-1-acylglycerol-3-phosphate O-acyltransferase (EC 2.3.1.51), encoded by WP_000965712.1 or BF07_RS08235. MetaNetX MNXR94332.
- CTP + H+ + 1,2-dihexadecanoyl-sn-glycerol 3-phosphate -> CDP-1,2-dihexadecanoylglycerol + Diphosphate in the cytosol. CDP-diacylglycerol synthetase (n-C16:0) (EC 2.7.7.41), encoded by WP_000922439.1 or BF07_RS23470. MetaNetX MNXR82153.
- CDP-1,2-dihexadecanoylglycerol + H2O -> CMP + 2 H+ + 1,2-dihexadecanoyl-sn-glycerol 3-phosphate in the cytosol. CDP-Diacylglycerol pyrophostatase (n-C16:0) (EC 3.6.1.26), encoded by BF07_RS03620. MetaNetX MNXR81885.
- CDP-1,2-dihexadecanoylglycerol + Glycerol 3-phosphate -> CMP + H+ + Phosphatidylglycerophosphate (dihexadecanoyl, n-C16:0) in the cytosol. Phosphatidylglycerol synthase (n-C16:0) (EC 2.7.8.5), encoded by BF07_RS14215 or WP_001160187.1. MetaNetX MNXR69695.
- H2O + Phosphatidylglycerophosphate (dihexadecanoyl, n-C16:0) -> Phosphatidylglycerol (dihexadecanoyl, n-C16:0) + phosphate in the cytosol. phosphatidylglycerol phosphate phosphatase (n-C16:0) (EC 3.1.3.27), encoded by (WP_000154049.1 or BF07_RS22415) or (BF07_RS17640 or WP_001256548.1). MetaNetX MNXR69683.
- CDP-1,2-dihexadecanoylglycerol + L-serine -> CMP + H+ + phosphatidylserine (dihexadecanoyl, n-C16:0) in the cytosol. Phosphatidylserine syntase (n-C16:0) (EC 2.7.8.8), encoded by BF07_RS10740. MetaNetX MNXR69815.
- H+ + phosphatidylserine (dihexadecanoyl, n-C16:0) -> CO2 + phosphatidylethanolamine (dihexadecanoyl, n-C16:0) in the cytosol. Phosphatidylserine decarboxylase (n-C16:0) (EC 4.1.1.65), encoded by BF07_RS01835. MetaNetX MNXR69804.
- 1-isotetradecanoyl-sn-glycerol 3-phosphate (12-methyl-tridecanoyl, iso-C14) + fa1coa,Iso-C14:0 CoA Isotetradecanoyl-CoA -> CoA + H+ + 1,2-diisotetradecanoyl-sn-glycerol 3-phosphate (12-methyl-tridecanoyl, iso-C14) in the cytosol. isotetradecanoyl-1-acylglycerol-3-phosphate O-acyltransferase (EC 2.3.1.51), encoded by WP_000965712.1 or BF07_RS08235. MetaNetX MNXR28673.
- CTP + H+ + 1,2-diisotetradecanoyl-sn-glycerol 3-phosphate (12-methyl-tridecanoyl, iso-C14) -> CDP-1,2-diisotetradecanoylglycerol (12-methyl-tridecanoyl, iso-C14) + Diphosphate in the cytosol. isotetradecanoyl-phosphatidate cytidylyltransferase (EC 2.7.7.41), encoded by BF07_RS23470 or WP_000922439.1. MetaNetX MNXR80503.
- CDP-1,2-diisotetradecanoylglycerol (12-methyl-tridecanoyl, iso-C14) + Glycerol 3-phosphate -> CMP + H+ + Phosphatidylglycerophosphate (12-methyltridecanoyl, iso-C14) in the cytosol. isotetradecanoyl-CDPdiacylglycerolsn-glycerol-3-phosphate 3-phosphatidyltransferase (EC 2.7.8.5), encoded by WP_001160187.1 or BF07_RS14215. MetaNetX MNXR28718.
- H2O + Phosphatidylglycerophosphate (12-methyltridecanoyl, iso-C14) -> Phosphatidylglycerol (12-methyltridecanoyl, iso-C14) + phosphate in the cytosol. isotetradecanoyl-Phosphatidylglycerophosphate phosphohydrolase (EC 3.1.3.27), encoded by (WP_000154049.1 or BF07_RS22415) or (BF07_RS17640 or WP_001256548.1). MetaNetX MNXR28724.
- CDP-1,2-diisotetradecanoylglycerol (12-methyl-tridecanoyl, iso-C14) + L-serine -> CMP + H+ + Phosphatidylserine (12-methyl-tridecanoyl, iso-C14) in the cytosol. isotetradecanoyl-CDPdiacylglycerol-serine O-phosphatidyltransferase (EC 2.7.8.8), encoded by BF07_RS10740. MetaNetX MNXR28685.
- H+ + Phosphatidylserine (12-methyl-tridecanoyl, iso-C14) -> CO2 + Phosphatidylethanolamine (12-methyl-tridecanoyl, iso-C14) in the cytosol. isotetradecanoyl-phosphatidylserine decarboxylase (EC 4.1.1.65), encoded by BF07_RS01835. MetaNetX MNXR28691.
- Glycerol 3-phosphate + H+ + fa1coa,Iso-C14:0 CoA Isotetradecanoyl-CoA -> 1-isotetradecanoyl-sn-glycerol 3-phosphate (12-methyl-tridecanoyl, iso-C14) + CoA in the cytosol. isotetradecanoyl-glycerol-3-phosphate O-acyltransferase (EC 2.3.1.15), encoded by (WP_001272796.1 or BF07_RS02870) or (BF07_RS18865 and BF07_RS08025). MetaNetX MNXR28664.
- 1-isopentadecanoyl-sn-glycerol 3-phosphate (13-methyl-tetradecanoyl, iso-C15) + fa3coa,Iso-C15:0 CoA Isopentadecanoyl-CoA -> CoA + H+ + 1,2-diisopentadecanoyl-sn-glycerol 3-phosphate (13-methyl-tetradecanoyl, iso-C15) in the cytosol. isopentadecanoyl-1-acylglycerol-3-phosphate O-acyltransferase (EC 2.3.1.51), encoded by BF07_RS08235 or WP_000965712.1. MetaNetX MNXR28674.
- CTP + H+ + 1,2-diisopentadecanoyl-sn-glycerol 3-phosphate (13-methyl-tetradecanoyl, iso-C15) -> CDP-1,2-diisopentadecanoylglycerol (13-methyl-tetradecanoyl, iso-C15) + Diphosphate in the cytosol. isopentadecanoyl-phosphatidate cytidylyltransferase (EC 2.7.7.41), encoded by BF07_RS23470 or WP_000922439.1. MetaNetX MNXR80504.
- CDP-1,2-diisopentadecanoylglycerol (13-methyl-tetradecanoyl, iso-C15) + Glycerol 3-phosphate -> CMP + H+ + Phosphatidylglycerophosphate (13-methyltetradecanoyl, iso-C15) in the cytosol. isopentadecanoyl-CDPdiacylglycerolsn-glycerol-3-phosphate 3-phosphatidyltransferase (EC 2.7.8.5), encoded by WP_001160187.1 or BF07_RS14215. MetaNetX MNXR28719.
- H2O + Phosphatidylglycerophosphate (13-methyltetradecanoyl, iso-C15) -> Phosphatidylglycerol (13-methyltetradecanoyl, iso-C15) + phosphate in the cytosol. isopentadecanoyl-Phosphatidylglycerophosphate phosphohydrolase (EC 3.1.3.27), encoded by (WP_000154049.1 or BF07_RS22415) or (BF07_RS17640 or WP_001256548.1). MetaNetX MNXR28725.
- CDP-1,2-diisopentadecanoylglycerol (13-methyl-tetradecanoyl, iso-C15) + L-serine -> CMP + H+ + Phosphatidylserine (13-methyl-tetradecanoyl, iso-C15) in the cytosol. isopentadecanoyl-CDPdiacylglycerol-serine O-phosphatidyltransferase (EC 2.7.8.8), encoded by BF07_RS10740. MetaNetX MNXR28686.
- H+ + Phosphatidylserine (13-methyl-tetradecanoyl, iso-C15) -> CO2 + Phosphatidylethanolamine (13-methyl-tetradecanoyl, iso-C15) in the cytosol. isopentadecanoyl-phosphatidylserine decarboxylase (EC 4.1.1.65), encoded by BF07_RS01835. MetaNetX MNXR28692.
- Glycerol 3-phosphate + H+ + fa3coa,Iso-C15:0 CoA Isopentadecanoyl-CoA -> 1-isopentadecanoyl-sn-glycerol 3-phosphate (13-methyl-tetradecanoyl, iso-C15) + CoA in the cytosol. isopentadecanoyl-glycerol-3-phosphate O-acyltransferase (EC 2.3.1.15), encoded by (WP_001272796.1 or BF07_RS02870) or (BF07_RS08025 and BF07_RS18865). MetaNetX MNXR28665.
- 1-isoheptadecanoyl-sn-glycerol 3-phosphate (15-methyl-hexadecanoyl, iso-C17) + fa11coa, Iso-C17:0 CoA Isoheptadecanoyl-CoA -> CoA + 1,2-diisoheptadecanoyl-sn-glycerol 3-phosphate (15-methyl-hexadecanoyl, iso-C17) in the cytosol. isoheptadecanoyl-1-acylglycerol-3-phosphate O-acyltransferase (EC 2.3.1.51), encoded by WP_000965712.1 or BF07_RS08235. MetaNetX MNXR28672.
- CTP + H+ + 1,2-diisoheptadecanoyl-sn-glycerol 3-phosphate (15-methyl-hexadecanoyl, iso-C17) -> CDP-1,2-diisoheptadecanoylglycerol (15-methyl-hexadecanoyl, iso-C17) + Diphosphate in the cytosol. isoheptadecanoyl-phosphatidate cytidylyltransferase (EC 2.7.7.41), encoded by BF07_RS23470 or WP_000922439.1. MetaNetX MNXR80501.
- CDP-1,2-diisoheptadecanoylglycerol (15-methyl-hexadecanoyl, iso-C17) + Glycerol 3-phosphate -> CMP + H+ + Phosphatidylglycerophosphate (15-methyl-hexadecanoyl, iso-C17) in the cytosol. isoheptadecanoyl-CDPdiacylglycerolsn-glycerol-3-phosphate 3-phosphatidyltransferase (EC 2.7.8.5), encoded by BF07_RS14215 or WP_001160187.1. MetaNetX MNXR28716.
- H2O + Phosphatidylglycerophosphate (15-methyl-hexadecanoyl, iso-C17) -> Phosphatidylglycerol (15-methyl-hexadecanoyl, iso-C17) + phosphate in the cytosol. isoheptadecanoyl-Phosphatidylglycerophosphate phosphohydrolase (EC 3.1.3.27), encoded by (BF07_RS22415 or WP_000154049.1) or (WP_001256548.1 or BF07_RS17640). MetaNetX MNXR28722.
- CDP-1,2-diisoheptadecanoylglycerol (15-methyl-hexadecanoyl, iso-C17) + L-serine -> CMP + H+ + Phosphatidylserine (15-methyl-hexadecanoyl, iso-C17) in the cytosol. isoheptadecanoyl-CDPdiacylglycerol-serine O-phosphatidyltransferase (EC 2.7.8.8), encoded by BF07_RS10740. MetaNetX MNXR28683.
- H+ + Phosphatidylserine (15-methyl-hexadecanoyl, iso-C17) -> CO2 + Phosphatidylethanolamine (15-methyl-hexadecanoyl, iso-C17) in the cytosol. isoheptadecanoyl-phosphatidylserine decarboxylase (EC 4.1.1.65), encoded by BF07_RS01835. MetaNetX MNXR28689.
- Glycerol 3-phosphate + fa11coa, Iso-C17:0 CoA Isoheptadecanoyl-CoA -> 1-isoheptadecanoyl-sn-glycerol 3-phosphate (15-methyl-hexadecanoyl, iso-C17) + CoA in the cytosol. isoheptadecanoyl-glycerol-3-phosphate O-acyltransferase (EC 2.3.1.15), encoded by (BF07_RS02870 or WP_001272796.1) or (BF07_RS08025 and BF07_RS18865). MetaNetX MNXR28662.
- 1-isohexadecanoyl-sn-glycerol 3-phosphate (14-methyl-pentadecanoyl, iso-C16) + fa6coa,Iso-C16:0 CoA Isohexadecanoyl-CoA -> CoA + H+ + 1,2-diisohexadecanoyl-sn-glycerol 3-phosphate (14-methyl-pentadecanoyl, iso-C16) in the cytosol. isohexadecanoyl-1-acylglycerol-3-phosphate O-acyltransferase (EC 2.3.1.51), encoded by WP_000965712.1 or BF07_RS08235. MetaNetX MNXR28676.
- CTP + H+ + 1,2-diisohexadecanoyl-sn-glycerol 3-phosphate (14-methyl-pentadecanoyl, iso-C16) -> CDP-1,2-diisohexadecanoylglycerol (14-methyl-pentadecanoyl, iso-C16) + Diphosphate in the cytosol. isohexadecanoyl-phosphatidate cytidylyltransferase (EC 2.7.7.41), encoded by BF07_RS23470 or WP_000922439.1. MetaNetX MNXR80506.
- CDP-1,2-diisohexadecanoylglycerol (14-methyl-pentadecanoyl, iso-C16) + Glycerol 3-phosphate -> CMP + H+ + Phosphatidylglycerophosphate (14-methylpentadecanoyl, iso-C16) in the cytosol. isohexadecanoyl-CDPdiacylglycerolsn-glycerol-3-phosphate 3-phosphatidyltransferase (EC 2.7.8.5), encoded by WP_001160187.1 or BF07_RS14215. MetaNetX MNXR28721.
- H2O + Phosphatidylglycerophosphate (14-methylpentadecanoyl, iso-C16) -> Phosphatidylglycerol (14-methylpentadecanoyl, iso-C16) + phosphate in the cytosol. isohexadecanoyl-Phosphatidylglycerophosphate phosphohydrolase (EC 3.1.3.27), encoded by (WP_000154049.1 or BF07_RS22415) or (BF07_RS17640 or WP_001256548.1). MetaNetX MNXR28727.
- CDP-1,2-diisohexadecanoylglycerol (14-methyl-pentadecanoyl, iso-C16) + L-serine -> CMP + H+ + Phosphatidylserine (14-methyl-pentadecanoyl, iso-C16) in the cytosol. isohexadecanoyl-CDPdiacylglycerol-serine O-phosphatidyltransferase (EC 2.7.8.8), encoded by BF07_RS10740. MetaNetX MNXR28688.
- H+ + Phosphatidylserine (14-methyl-pentadecanoyl, iso-C16) -> CO2 + Phosphatidylethanolamine (14-methyl-pentadecanoyl, iso-C16) in the cytosol. isohexadecanoyl-phosphatidylserine decarboxylase (EC 4.1.1.65), encoded by BF07_RS01835. MetaNetX MNXR28694.
- Glycerol 3-phosphate + H+ + fa6coa,Iso-C16:0 CoA Isohexadecanoyl-CoA -> 1-isohexadecanoyl-sn-glycerol 3-phosphate (14-methyl-pentadecanoyl, iso-C16) + CoA in the cytosol. isohexadecanoyl-glycerol-3-phosphate O-acyltransferase (EC 2.3.1.15), encoded by (WP_001272796.1 or BF07_RS02870) or (BF07_RS18865 and BF07_RS08025). MetaNetX MNXR28667.
- 1-anteisopentadecanoyl-sn-glycerol 3-phosphate (12-methyl-tetradecanoyl, anteiso-C15) + fa4coa,Anteiso-C15:0 CoA Anteisopentadecanoyl-CoA -> CoA + H+ + 1,2-dianteisopentadecanoyl-sn-glycerol 3-phosphate (12-methyl-tetradecanoyl, anteiso-C15) in the cytosol. anteisopentadecanoyl-1-acylglycerol-3-phosphate O-acyltransferase (EC 2.3.1.51), encoded by WP_000965712.1 or BF07_RS08235. MetaNetX MNXR28675.
- CTP + H+ + 1,2-dianteisopentadecanoyl-sn-glycerol 3-phosphate (12-methyl-tetradecanoyl, anteiso-C15) -> CDP-1,2-dianteisopentadecanoylglycerol (12-methyl-tetradecanoyl, anteiso-C15) + Diphosphate in the cytosol. anteisopentadecanoyl-phosphatidate cytidylyltransferase (EC 2.7.7.41), encoded by WP_000922439.1 or BF07_RS23470. MetaNetX MNXR80505.
- CDP-1,2-dianteisopentadecanoylglycerol (12-methyl-tetradecanoyl, anteiso-C15) + Glycerol 3-phosphate -> CMP + H+ + Phosphatidylglycerophosphate (12-methyl-tetradecanoyl, anteiso-C15) in the cytosol. anteisopentadecanoyl-CDPdiacylglycerolsn-glycerol-3-phosphate 3-phosphatidyltransferase (EC 2.7.8.5), encoded by BF07_RS14215 or WP_001160187.1. MetaNetX MNXR28720.
- H2O + Phosphatidylglycerophosphate (12-methyl-tetradecanoyl, anteiso-C15) -> Phosphatidylglycerol (12-methyl-tetradecanoyl, anteiso-C15) + phosphate in the cytosol. anteisopentadecanoyl-Phosphatidylglycerophosphate phosphohydrolase (EC 3.1.3.27), encoded by (WP_000154049.1 or BF07_RS22415) or (BF07_RS17640 or WP_001256548.1). MetaNetX MNXR28726.
- CDP-1,2-dianteisopentadecanoylglycerol (12-methyl-tetradecanoyl, anteiso-C15) + L-serine -> CMP + H+ + Phosphatidylserine (12-methyl-tetradecanoyl, anteiso-C15) in the cytosol. anteisopentadecanoyl-CDPdiacylglycerol-serine O-phosphatidyltransferase (EC 2.7.8.8), encoded by BF07_RS10740. MetaNetX MNXR28687.
- H+ + Phosphatidylserine (12-methyl-tetradecanoyl, anteiso-C15) -> CO2 + Phosphatidylethanolamine (12-methyl-tetradecanoyl, anteiso-C15) in the cytosol. anteisopentadecanoyl-phosphatidylserine decarboxylase (EC 4.1.1.65), encoded by BF07_RS01835. MetaNetX MNXR28693.
- fa4coa,Anteiso-C15:0 CoA Anteisopentadecanoyl-CoA + Glycerol 3-phosphate + H+ -> 1-anteisopentadecanoyl-sn-glycerol 3-phosphate (12-methyl-tetradecanoyl, anteiso-C15) + CoA in the cytosol. anteisopentadecanoyl-glycerol-3-phosphate O-acyltransferase (EC 2.3.1.15), encoded by (BF07_RS02870 or WP_001272796.1) or (BF07_RS08025 and BF07_RS18865). MetaNetX MNXR28666.
- 1-anteisoheptadecanoyl-sn-glycerol 3-phosphate (14-methyl-hexadecanoyl, anteiso-C17) + fa12coa,Anteiso-C17:0 CoA Anteisoheptadecanoyl-CoA -> CoA + 1,2-dianteisoheptadecanoyl-sn-glycerol 3-phosphate (14-methyl-hexadecanoyl, anteiso-C17) in the cytosol. anteisoheptadecanoyl-1-acylglycerol-3-phosphate O-acyltransferase (EC 2.3.1.51), encoded by WP_000965712.1 or BF07_RS08235. MetaNetX MNXR28671.
- CTP + H+ + 1,2-dianteisoheptadecanoyl-sn-glycerol 3-phosphate (14-methyl-hexadecanoyl, anteiso-C17) -> CDP-1,2-dianteisoheptadecanoylglycerol (14-methyl-hexadecanoyl, anteiso-C17) + Diphosphate in the cytosol. anteisoheptadecanoyl-phosphatidate cytidylyltransferase (EC 2.7.7.41), encoded by WP_000922439.1 or BF07_RS23470. MetaNetX MNXR80502.
- CDP-1,2-dianteisoheptadecanoylglycerol (14-methyl-hexadecanoyl, anteiso-C17) + Glycerol 3-phosphate -> CMP + H+ + Phosphatidylglycerophosphate (14-methyl-hexadecanoyl, anteiso-C17) in the cytosol. anteisoheptadecanoyl-CDPdiacylglycerolsn-glycerol-3-phosphate 3-phosphatidyltransferase (EC 2.7.8.5), encoded by WP_001160187.1 or BF07_RS14215. MetaNetX MNXR28717.
- H2O + Phosphatidylglycerophosphate (14-methyl-hexadecanoyl, anteiso-C17) -> Phosphatidylglycerol (14-methyl-hexadecanoyl, anteiso-C17) + phosphate in the cytosol. anteisoheptadecanoyl-Phosphatidylglycerophosphate phosphohydrolase (EC 3.1.3.27), encoded by (WP_000154049.1 or BF07_RS22415) or (BF07_RS17640 or WP_001256548.1). MetaNetX MNXR28723.
- CDP-1,2-dianteisoheptadecanoylglycerol (14-methyl-hexadecanoyl, anteiso-C17) + L-serine -> CMP + H+ + Phosphatidylserine (14-methyl-hexadecanoyl, anteiso-C17) in the cytosol. anteisoheptadecanoyl-CDPdiacylglycerol-serine O-phosphatidyltransferase (EC 2.7.8.8), encoded by BF07_RS10740. MetaNetX MNXR28684.
- H+ + Phosphatidylserine (14-methyl-hexadecanoyl, anteiso-C17) -> CO2 + Phosphatidylethanolamine (14-methyl-hexadecanoyl, anteiso-C17) in the cytosol. anteisoheptadecanoyl-phosphatidylserine decarboxylase (EC 4.1.1.65), encoded by BF07_RS01835. MetaNetX MNXR28690.
- fa12coa,Anteiso-C17:0 CoA Anteisoheptadecanoyl-CoA + Glycerol 3-phosphate -> 1-anteisoheptadecanoyl-sn-glycerol 3-phosphate (14-methyl-hexadecanoyl, anteiso-C17) + CoA in the cytosol. anteisoheptadecanoyl-glycerol-3-phosphate O-acyltransferase (EC 2.3.1.15), encoded by (BF07_RS02870 or WP_001272796.1) or (BF07_RS18865 and BF07_RS08025). MetaNetX MNXR28663.
- N-Acyl-L-amino acid + H2O <-> R total + H+ + L-2-Amino acid in the cytosol. N-Acyl-L-amino-acid amidohydrolase, encoded by WP_001277801.1.
- ATP + CoA + Pimelate -> AMP + Pimeloyl-CoA + Diphosphate in the cytosol. 6-carboxyhexanoate-CoA ligase (EC 6.2.1.14), no gene assigned. MetaNetX MNXR1141.
- 1,2-Diacyl-sn-glycerol (didodecanoyl, n-C12:0) + ATP -> ADP + H+ + 1,2-didodecanoyl-sn-glycerol 3-phosphate in the cytosol. diacylglycerol kinase (n-C12:0) (EC 2.7.1.107), encoded by WP_000002899.1 or BF07_RS02865. MetaNetX MNXR94179.
- CTP + H+ + 1,2-didodecanoyl-sn-glycerol 3-phosphate -> CDP-1,2-didodecanoylglycerol + Diphosphate in the cytosol. CDP-diacylglycerol synthetase (n-C12:0) (EC 2.7.7.41), encoded by WP_000922439.1 or BF07_RS23470. MetaNetX MNXR68647.
- CDP-1,2-didodecanoylglycerol + H2O -> CMP + 2 H+ + 1,2-didodecanoyl-sn-glycerol 3-phosphate in the cytosol. CDP-Diacylglycerol pyrophostatase (n-C12:0) (EC 3.6.1.26), encoded by BF07_RS03620. MetaNetX MNXR68488.
- CDP-1,2-didodecanoylglycerol + Glycerol 3-phosphate -> CMP + H+ + Phosphatidylglycerophosphate (didodecanoyl, n-C12:0) in the cytosol. Phosphatidylglycerol synthase (n-C12:0) (EC 2.7.8.5), encoded by BF07_RS14215 or WP_001160187.1. MetaNetX MNXR69692.
- H2O + Phosphatidylglycerophosphate (didodecanoyl, n-C12:0) -> Phosphatidylglycerol (didodecanoyl, n-C12:0) + phosphate in the cytosol. phosphatidylglycerol phosphate phosphatase (n-C14:0) (EC 3.1.3.27), encoded by (BF07_RS22415 or WP_000154049.1) or (WP_001256548.1 or BF07_RS17640). MetaNetX MNXR69680.
- CDP-1,2-didodecanoylglycerol + L-serine -> CMP + H+ + phosphatidylserine (didodecanoyl, n-C12:0) in the cytosol. Phosphatidylserine syntase (n-C12:0) (EC 2.7.8.8), encoded by BF07_RS10740. MetaNetX MNXR69812.
- H+ + phosphatidylserine (didodecanoyl, n-C12:0) -> CO2 + phosphatidylethanolamine (didodecanoyl, n-C12:0) in the cytosol. Phosphatidylserine decarboxylase (n-C12:0) (EC 4.1.1.65), encoded by BF07_RS01835. MetaNetX MNXR84034.
- 1,2-Diacyl-sn-glycerol (ditetradecanoyl, n-C14:0) + ATP -> ADP + H+ + 1,2-ditetradecanoyl-sn-glycerol 3-phosphate in the cytosol. diacylglycerol kinase (n-C14:0) (EC 2.7.1.107), encoded by WP_000002899.1 or BF07_RS02865. MetaNetX MNXR94180.
- 1,2-Diacyl-sn-glycerol (ditetradec-7-enoyl, n-C14:1) + ATP -> ADP + H+ + 1,2-ditetradec-7-enoyl-sn-glycerol 3-phosphate in the cytosol. diacylglycerol kinase (n-C14:1) (EC 2.7.1.107), encoded by WP_000002899.1 or BF07_RS02865. MetaNetX MNXR94181.